Phenylalanine metabolism in an organism or community that the file does not name
Subsystem of HOT1A3_Genbank_annotations_parsed_by_Pathway_Tools_nogap_model_SEED_model (wosnat/HOT1A3-model), a genome-scale metabolic model of an organism or community that the file does not name. It holds 5 reactions and 5 genes.
The model file names no subsystems; reactions are grouped by the subsystem or pathway that their identifiers have in BiGG, VMH, KEGG or MetaCyc, so a group may be only a fragment of its pathway.

- O2 + L-Phenylalanine + Tetrahydrobiopterin → H2O + L-Tyrosine + Dihydrobiopterin in the cytosol_0. L Phenylalanine tetrahydrobiopterin oxygen oxidoreductase 4 hydroxylating (EC 1.14.16.1), encoded by ACZ81_RS08725.
- NAD + 4 H+ + (3S)-3-Hydroxyadipyl-CoA ⇌ NADH + 3-Oxoadipyl-CoA in the cytosol_0. (S)-3-hydroxyacyl-CoA:NAD+ oxidoreductase (EC 1.1.1.157, 1.1.1.35), encoded by ACZ81_RS06160.
- 2-Oxoglutarate + L-Phenylalanine ⇌ L-Glutamate + Phenylpyruvate in the cytosol_0. L-Phenylalanine:2-oxoglutarate aminotransferase (EC 2.6.1.1, 2.6.1.5, 2.6.1.57), encoded by ACZ81_RS11065.
- O2 + Phenylpyruvate → CO2 + 2-Hydroxyphenylacetate in the cytosol_0. Phenylpyruvate:oxygen oxidoreductase (hydroxylating,decarboxylating) (EC 1.13.11.27), encoded by ACZ81_RS07490.
- NADPH + O2 + H+ + Phenylacetyl-CoA → H2O + NADP + 2-(1,2-Epoxy-1,2-dihydrophenyl)acetyl-CoA in the cytosol_0. phenylacetyl CoA oxygen oxidoreductase 1 2 epoxidizing (EC 1.14.13.149), encoded by ACZ81_RS20510.